blankName (saracardoso/Metabolic_Models): Heparan sulfate degradation
Organism: Homo sapiens
30 reactions and 13 genes.

reaction | equation | compartment | EC | gene rule | PMID
MAR07225 | H2O + heparan sulfate proteoglycan -> [protein]-L-serine + heparan sulfate, free chain | lysosome | 3.2.1.166 | HPSE2 or HPSE | -
MAR07226 | H2O + heparan sulfate, free chain -> H+ + heparan sulfate, degradation product 1 + sulfate | lysosome | 3.1.6.14 | GNS | -
MAR07227 | H2O + heparan sulfate, degradation product 1 -> H+ + heparan sulfate, degradation product 2 + sulfate | lysosome | 3.10.1.1 | SGSH | -
MAR07228 | acetyl-CoA [cytosol] + heparan sulfate, degradation product 2 [lysosome] -> CoA [cytosol] + H+ [lysosome] + heparan sulfate, degradation product 3 [lysosome] | several | 2.3.1.78 | HGSNAT | -
MAR07229 | H2O + heparan sulfate, degradation product 3 -> heparan sulfate, degradation product 4 + N-acetylglucosamine | lysosome | 3.2.1.50 | NAGLU | -
MAR07230 | H2O + heparan sulfate, degradation product 4 -> heparan sulfate, degradation product 5 + L-iduronic acid | lysosome | 3.2.1.76 | IDUA | -
MAR07231 | H2O + heparan sulfate, degradation product 5 -> H+ + heparan sulfate, degradation product 6 + sulfate | lysosome | 3.1.6.14 | GNS | -
MAR07232 | H2O + heparan sulfate, degradation product 6 -> H+ + heparan sulfate, degradation product 7 + sulfate | lysosome | 3.10.1.1 | SGSH | -
MAR07233 | acetyl-CoA [cytosol] + heparan sulfate, degradation product 7 [lysosome] -> CoA [cytosol] + H+ [lysosome] + heparan sulfate, degradation product 8 [lysosome] | several | 2.3.1.78 | HGSNAT | -
MAR07234 | H2O + heparan sulfate, degradation product 8 -> heparan sulfate, degradation product 9 + N-acetylglucosamine | lysosome | 3.2.1.50 | NAGLU | -
MAR07235 | H2O + heparan sulfate, degradation product 9 -> glucuronate + heparan sulfate, degradation product 10 | lysosome | 3.2.1.31 | KL or GUSB | -
MAR07236 | H2O + heparan sulfate, degradation product 10 -> H+ + heparan sulfate, degradation product 11 + sulfate | lysosome | - | - | -
MAR07237 | H2O + heparan sulfate, degradation product 11 -> H+ + heparan sulfate, degradation product 12 + sulfate | lysosome | 3.1.6.14 | GNS | -
MAR07238 | H2O + heparan sulfate, degradation product 12 -> H+ + heparan sulfate, degradation product 13 + sulfate | lysosome | 3.10.1.1 | SGSH | -
MAR07239 | acetyl-CoA [cytosol] + heparan sulfate, degradation product 13 [lysosome] -> CoA [cytosol] + H+ [lysosome] + heparan sulfate, degradation product 14 [lysosome] | several | 2.3.1.78 | HGSNAT | -
MAR07240 | H2O + heparan sulfate, degradation product 14 -> heparan sulfate, degradation product 15 + N-acetylglucosamine | lysosome | 3.2.1.50 | NAGLU | -
MAR07241 | H2O + heparan sulfate, degradation product 15 -> H+ + heparan sulfate, degradation product 16 + sulfate | lysosome | 3.1.6.13 | IDS | -
MAR07242 | H2O + heparan sulfate, degradation product 16 -> heparan sulfate, degradation product 17 + L-iduronic acid | lysosome | 3.2.1.76 | IDUA | -
MAR07243 | H2O + heparan sulfate, degradation product 17 -> H+ + heparan sulfate, degradation product 18 + sulfate | lysosome | - | - | -
MAR07244 | H2O + heparan sulfate, degradation product 18 -> H+ + heparan sulfate, degradation product 19 + sulfate | lysosome | 3.10.1.1 | SGSH | -
MAR07245 | acetyl-CoA [cytosol] + heparan sulfate, degradation product 19 [lysosome] -> CoA [cytosol] + H+ [lysosome] + heparan sulfate, degradation product 20 [lysosome] | several | 2.3.1.78 | HGSNAT | -
MAR07246 | H2O + heparan sulfate, degradation product 20 -> heparan sulfate, degradation product 21 + N-acetylglucosamine | lysosome | 3.2.1.50 | NAGLU | -
MAR07247 | H2O + heparan sulfate, degradation product 21 -> H+ + heparan sulfate, degradation product 22 + sulfate | lysosome | 3.1.6.13 | IDS | -
MAR07248 | H2O + heparan sulfate, degradation product 22 -> heparan sulfate, degradation product 23 + L-iduronic acid | lysosome | 3.2.1.76 | IDUA | -
MAR07249 | H2O + heparan sulfate, degradation product 23 -> H+ + heparan sulfate, degradation product 24 + sulfate | lysosome | - | - | -
MAR07250 | H2O + heparan sulfate, degradation product 24 -> heparan sulfate, degradation product 25 + N-acetylglucosamine | lysosome | 3.2.1.50 | NAGLU | -
MAR07251 | 3 H2O + heparan sulfate, degradation product 25 -> D-xylose + 2 galactose + glucuronate | lysosome | - | - | -
MAR07571 | H2O + hyaluronate -> glucuronate + hyaluronan degradation product 1 | lysosome | 3.2.1.31 | KL or GUSB | -
MAR07572 | H2O + hyaluronan degradation product 1 -> hyaluronan biosynthesis, precursor 1 + N-acetylglucosamine | lysosome | 3.2.1.52 | HEXB or HEXD or HEXA | -
MAR07573 | 2 H2O + hyaluronan biosynthesis, precursor 1 -> glucuronate + N-acetylglucosamine | lysosome | - | GUSB | -